Heme synthesis in Streptococcus pneumoniae GA44288
Subsystem of AGORA2 Streptococcus pneumoniae GA44288, a genome-scale metabolic model of Streptococcus pneumoniae GA44288, version 2.01. It holds 7 reactions and 2 genes.

1. Ferrochelatase, Cytosol
   Fe2+ + Protoporphyrin -> 2 H+ + Protoheme  (cytosol)
   Genes: SPAR81_RS08100
   MetaNetX MNXR70157

2. glutamate-1-semialdehyde aminotransferase, EC 5.4.3.8
   L-Glutamate 1-semialdehyde <-> 5-Amino-4-oxopentanoate  (cytosol)
   MetaNetX MNXR2422

3. Porphobilinogen Synthase, EC 4.2.1.24
   2 5-Amino-4-oxopentanoate -> 2 H2O + H+ + Porphobilinogen  (cytosol)
   Rhea 24067; KEGG R00036; MetaNetX MNXR103095

4. Hydroxymethylbilane Synthase, EC 2.5.1.61, 4.3.1.8
   H2O + 4 Porphobilinogen -> Hydroxymethylbilane + 4 Ammonium  (cytosol)
   Rhea 13188; KEGG R00084; MetaNetX MNXR100658

5. Uroporphyrinogen-Iii Synthase, EC 4.2.1.75
   Hydroxymethylbilane -> H2O + Uroporphyrinogen III  (cytosol)
   KEGG R03165; MetaNetX MNXR105139

6. Uroporphyrinogen Decarboxylase (Uroporphyrinogen Iii), EC 4.1.1.37
   4 H+ + Uroporphyrinogen III -> 4 CO2 + Coproporphyrinogen III  (cytosol)
   KEGG R03197; MetaNetX MNXR105140

7. Coproporphyrinogen Oxidase (O2 Required), EC 1.3.3.3
   Coproporphyrinogen III + 2 H+ + O2 -> 2 CO2 + 2 H2O + Protoporphyrinogen IX  (cytosol)
   Genes: SPAR81_RS09635
   Rhea 18260; KEGG R03220; MetaNetX MNXR96880

Genes: SPAR81_RS09635, SPAR81_RS08100